Cardiolipin Biosynthesis CL(a-13:0/i-18:0/i-21:0/i-18:0) (SMP0047471, PW048377)

Organism: Homo sapiens
Category: Disease

Summary:
Cardiolipin (CL) is an important component of the inner mitochondrial membrane where it constitutes about 20% of the total lipid composition. It is essential for the optimal function of numerous enzymes that are involved in mitochondrial energy metabolism. (Wikipedia) Cardiolipin biosynthesis occurs mainly in the mitochondria, but there also exists an alternative synthesis route for CDP-diacylglycerol that takes place in the endoplasmic reticulum. This second route may supplement this pathway. All membrane-localized enzymes are coloured dark green in the image. First, dihydroxyacetone phosphate (or glycerone phosphate) from glycolysis is used by the cytosolic enzyme glycerol-3-phosphate dehydrogenase [NAD(+)] to synthesize sn-glycerol 3-phosphate. Second, the mitochondrial outer membrane enzyme glycerol-3-phosphate acyltransferase esterifies an acyl-group to the sn-1 position of sn-glycerol 3-phosphate to form 1-acyl-sn-glycerol 3-phosphate (lysophosphatidic acid or LPA). Third, the enzyme 1-acyl-sn-glycerol-3-phosphate acyltransferase converts LPA into phosphatidic acid (PA or 1,2-diacyl-sn-glycerol 3-phosphate) by esterifying an acyl-group to the sn-2 position of the glycerol backbone. PA is then transferred to the inner mitochondrial membrane to continue cardiolipin synthesis. Fourth, magnesium-dependent phosphatidate cytidylyltransferase catalyzes the conversion of PA into CDP-diacylglycerol. Fifth, CDP-diacylglycerol--glycerol-3-phosphate 3-phosphatidyltransferase synthesizes phosphatidylglycerophosphate (PGP). Sixth, phosphatidylglycerophosphatase and protein-tyrosine phosphatase dephosphorylates PGP to form phosphatidylglycerol (PG). Last, cardiolipin synthase catalyzes the synthesis of cardiolipin by transferring a phosphatidyl group from a second CDP-diacylglycerol to PG. It requires a divalent metal cation cofactor. Newly synthesized cardiolipins undergo remodeling, a process carried out by the enzyme tafazzin. A mutated tafazzin gene disrupts this post-synthetic remodeling and causes Barth syndrome (BTHS), an X-linked human disease (PMID: 16973164). BTHS patients seem to lack acyl specificity and consequently, many potential cardiolipin species can exist (PMID: 16226238).

Steps:
1. NADH + Dihydroxyacetone phosphate + Hydrogen Ion => NAD + Glycerol 3-phosphate; catalysed by Glycerol-3-phosphate dehydrogenase [NAD(+)], cytoplasmic (GPD1)
2. Anteisotridecanoyl-CoA + Glycerol 3-phosphate => Coenzyme A + LPA(a-13:0/0:0); catalysed by Glycerol-3-phosphate acyltransferase 1, mitochondrial (GPAM)
3. Isooctadecanoyl-CoA + LPA(a-13:0/0:0) => Coenzyme A + PA(a-13:0/i-18:0); catalysed by 1-acyl-sn-glycerol-3-phosphate acyltransferase epsilon (AGPAT5)
4. Cytidine triphosphate + PA(a-13:0/i-18:0) => CDP-DG(a-13:0/i-18:0) + Pyrophosphate; catalysed by Phosphatidate cytidylyltransferase 2 (CDS2); EC 2.7.7.41
5. CDP-DG(a-13:0/i-18:0) + Glycerol 3-phosphate => Cytidine monophosphate + PGP(a-13:0/i-18:0); catalysed by CDP-diacylglycerol--glycerol-3-phosphate 3-phosphatidyltransferase, mitochondrial (PGS1); EC 2.7.8.5
6. Water + PGP(a-13:0/i-18:0) => PG(a-13:0/i-18:0) + Phosphate; catalysed by Phosphatidylglycerophosphatase and protein-tyrosine phosphatase 1 (PTPMT1)
7. PG(a-13:0/i-18:0) + CDP-DG(i-21:0/i-18:0) => Cytidine monophosphate + CL(a-13:0/i-18:0/i-21:0/i-18:0); catalysed by Cardiolipin synthase (CRLS1)

Linked pathways:
Glycolysis via Dihydroxyacetone phosphate

Proteins:
Phosphatidate cytidylyltransferase 2 (CDS2, O95674); Cardiolipin synthase (CRLS1, Q9UJA2); CDP-diacylglycerol--glycerol-3-phosphate 3-phosphatidyltransferase, mitochondrial (PGS1, Q32NB8); Glycerol-3-phosphate acyltransferase 1, mitochondrial (GPAM, Q9HCL2); Glycerol-3-phosphate dehydrogenase [NAD(+)], cytoplasmic (GPD1, P21695); Phosphatidylglycerophosphatase and protein-tyrosine phosphatase 1 (PTPMT1, Q8WUK0); 1-acyl-sn-glycerol-3-phosphate acyltransferase epsilon (AGPAT5, Q9NUQ2)

Metabolites:
Anteisotridecanoyl-CoA; CDP-DG(a-13:0/i-18:0); CDP-DG(i-21:0/i-18:0); CL(a-13:0/i-18:0/i-21:0/i-18:0); Coenzyme A; Cytidine monophosphate; Cytidine triphosphate; Dihydroxyacetone phosphate; Glycerol 3-phosphate; Hydrogen Ion; Isooctadecanoyl-CoA; LPA(a-13:0/0:0); NAD; NADH; PA(a-13:0/i-18:0); PG(a-13:0/i-18:0); PGP(a-13:0/i-18:0); Phosphate; Pyrophosphate; Water

References:
PMID 16678169, PMID 21173190, PMID 22409430, PMID 18238778, PMID 16460752, PMID 24549054, PMID 7772607, PMID 14702039, PMID 17974005